Exchange and demand reactions in Anaplasma phagocytophilum str. HGE2
Subsystem of 1359159.3 (emmamglass/PATHGENN), a genome-scale metabolic model of Anaplasma phagocytophilum str. HGE2. It holds 52 reactions.

Boundary reactions, extracellular, both ways: Thiamin; Oxalate; Deoxycytidine; Folate; N2; Cl-; Trithionate; L-Leucine; Mg; Deoxyadenosine; Ca2+; L-Proline; Citrate; Nicotinamide; Pyridoxol; K+; L-Serine; D-Fructose; Mn2+; L-Tryptophan; Phosphate; L-Methionine; Citrulline; Na+; BIOT; Fe2+; L-Threonine; L-Phenylalanine; Riboflavin; L-Cysteine; Co2+; Nitrate; PAN; L-Alanine; L-Valine; L-Tyrosine; L-Asparagine; L-Glutamate; L-Histidine; Oxaloacetate; H2O; H+; Nitrite; Ubiquinol-8; L-Arginine; L-Aspartate; L-Glutamine; Glycine; L-Isoleucine; L-Lysine; D-Glucose.
Boundary reactions, cytosol, leaves the system: Biomass.